Biosynthesis of nucleotide sugars - Bacillus sp. E25
KEGG pathway baez01250
Organism: Bacillus sp. E25 (Prokaryotes > Bacteria > Bacilli > Bacillus)
Derived from the reference map by orthology, which does not show that the pathway is active here.
Class: Pathway map

UDP-MurNAc biosynthesis, Fru-6P => UDP-MurNAc (module M00995, complete in this genome):
Step 1: D-Fructose 6-phosphate => D-Glucosamine 6-phosphate. L-Glutamine + D-Fructose 6-phosphate <=> L-Glutamate + D-Glucosamine 6-phosphate (R00768, EC 2.6.1.16). Catalysed by glutamine---fructose-6-phosphate transaminase (isomerizing): DPQ26_01320.
Step 2: D-Glucosamine 6-phosphate => alpha-D-Glucosamine 1-phosphate. alpha-D-Glucosamine 1-phosphate <=> D-Glucosamine 6-phosphate (R02060, EC 5.4.2.10). Catalysed by phosphoglucosamine mutase: DPQ26_01310.
Step 3: alpha-D-Glucosamine 1-phosphate => N-Acetyl-alpha-D-glucosamine 1-phosphate. Acetyl-CoA + alpha-D-Glucosamine 1-phosphate <=> CoA + N-Acetyl-alpha-D-glucosamine 1-phosphate (R05332, EC 2.3.1.157). Catalysed by bifunctional UDP-N-acetylglucosamine pyrophosphorylase / glucosamine-1-phosphate N-acetyltransferase: DPQ26_00355.
Step 4: N-Acetyl-alpha-D-glucosamine 1-phosphate => UDP-N-acetyl-alpha-D-glucosamine. UTP + N-Acetyl-alpha-D-glucosamine 1-phosphate <=> Diphosphate + UDP-N-acetyl-alpha-D-glucosamine (R00416, EC 2.7.7.23). Catalysed by bifunctional UDP-N-acetylglucosamine pyrophosphorylase / glucosamine-1-phosphate N-acetyltransferase: DPQ26_00355.
Step 5: UDP-N-acetyl-alpha-D-glucosamine => UDP-N-acetyl-3-(1-carboxyvinyl)-D-glucosamine. Phosphoenolpyruvate + UDP-N-acetyl-alpha-D-glucosamine <=> UDP-N-acetyl-3-(1-carboxyvinyl)-D-glucosamine + Orthophosphate (R00660, EC 2.5.1.7). Catalysed by UDP-N-acetylglucosamine 1-carboxyvinyltransferase: murA (DPQ26_29405), DPQ26_29645.
Step 6: UDP-N-acetyl-3-(1-carboxyvinyl)-D-glucosamine => UDP-N-acetylmuramate. UDP-N-acetylmuramate + NAD+ <=> UDP-N-acetyl-3-(1-carboxyvinyl)-D-glucosamine + NADH + H+ (R03191, EC 1.3.1.98). Catalysed by UDP-N-acetylmuramate dehydrogenase: DPQ26_22435, DPQ26_28355. Alternatively: UDP-N-acetylmuramate + NADP+ <=> UDP-N-acetyl-3-(1-carboxyvinyl)-D-glucosamine + NADPH + H+ (R03192, EC 1.3.1.98). Catalysed by UDP-N-acetylmuramate dehydrogenase: DPQ26_22435, DPQ26_28355.

dTDP-L-Rha biosynthesis, Glc-1P => dTDP-L-Rha (module M00793, complete in this genome):
Step 1: D-Glucose 1-phosphate => dTDP-glucose. dTTP + D-Glucose 1-phosphate <=> Diphosphate + dTDP-glucose (R02328, EC 2.7.7.24). Catalysed by glucose-1-phosphate thymidylyltransferase: DPQ26_06570, rfbA (DPQ26_18435).
Step 2: dTDP-glucose => dTDP-4-oxo-6-deoxy-D-glucose. dTDP-glucose <=> dTDP-4-oxo-6-deoxy-D-glucose + H2O (R06513, EC 4.2.1.46). Catalysed by dTDP-glucose 4,6-dehydratase: rfbB (DPQ26_06580), rfbB (DPQ26_18425).
Step 3: dTDP-4-oxo-6-deoxy-D-glucose <=> dTDP-4-dehydro-beta-L-rhamnose (R06514, EC 5.1.3.13). Catalysed by dTDP-4-dehydrorhamnose 3,5-epimerase: rfbC (DPQ26_06575), rfbC (DPQ26_18430).
Step 4: dTDP-4-dehydro-beta-L-rhamnose => dTDP-L-rhamnose. dTDP-L-rhamnose + NADP+ <=> dTDP-4-dehydro-beta-L-rhamnose + NADPH + H+ (R02777, EC 1.1.1.133). Catalysed by dTDP-4-dehydrorhamnose reductase: rfbD (DPQ26_06585), rfbD (DPQ26_18420).

UDP-L-FucNAc biosynthesis, UDP-GlcNAc => UDP-L-FucNAc (module M00923, complete in this genome):
Step 1: UDP-N-acetyl-alpha-D-glucosamine => UDP-2-acetamido-2,6-dideoxy-beta-L-arabino-hexos-4-ulose. UDP-N-acetyl-alpha-D-glucosamine <=> UDP-2-acetamido-2,6-dideoxy-beta-L-arabino-hexos-4-ulose + H2O (R09697, EC 4.2.1.115). Catalysed by UDP-N-acetylglucosamine 4,6-dehydratase: DPQ26_29305.
Step 2: UDP-2-acetamido-2,6-dideoxy-beta-L-arabino-hexos-4-ulose <=> UDP-2-acetamido-2,6-dideoxy-beta-L-lyxo-4-hexulose (R12553, EC 1.1.1.367). Catalysed by UDP-2-acetamido-2,6-beta-L-arabino-hexul-4-ose reductase: DPQ26_29300.
Step 3: UDP-2-acetamido-2,6-dideoxy-beta-L-lyxo-4-hexulose => UDP-2-acetamido-2,6-dideoxy-beta-L-talose. UDP-2-acetamido-2,6-dideoxy-beta-L-lyxo-4-hexulose + NADPH + H+ <=> UDP-2-acetamido-2,6-dideoxy-beta-L-talose + NADP+ (R12552, EC 1.1.1.367). Catalysed by UDP-2-acetamido-2,6-beta-L-arabino-hexul-4-ose reductase: DPQ26_29300.
Step 4: UDP-2-acetamido-2,6-dideoxy-beta-L-talose <=> UDP-N-acetyl-beta-L-fucosamine (R10676, EC 5.1.3.28). Catalysed by UDP-N-acetyl-L-fucosamine synthase: DPQ26_29295.

UDP-Glc biosynthesis, Glc => UDP-Glc (module M00549, complete in this genome):
Step 1: alpha-D-Glucose => alpha-D-Glucose 6-phosphate. ATP + alpha-D-Glucose <=> ADP + alpha-D-Glucose 6-phosphate (R01786, EC 2.7.1.2). Catalysed by glucokinase: DPQ26_24255.
Step 2: alpha-D-Glucose 6-phosphate => D-Glucose 1-phosphate. D-Glucose 1-phosphate <=> alpha-D-Glucose 6-phosphate (R00959, EC 5.4.2.2). Catalysed by phosphoglucomutase: DPQ26_27570.
Step 3: D-Glucose 1-phosphate => UDP-glucose. UTP + D-Glucose 1-phosphate <=> Diphosphate + UDP-glucose (R00289, EC 2.7.7.9). Catalysed by UTP--glucose-1-phosphate uridylyltransferase: galU (DPQ26_27565), galU (DPQ26_29335).

GDP-Man biosynthesis, Fru-6P => GDP-Man (module M01000, complete in this genome):
Step 1: D-Fructose 6-phosphate <=> D-Mannose 6-phosphate. D-Mannose 6-phosphate <=> D-Fructose 6-phosphate (R00772, EC 5.3.1.8). Catalysed by mannose-6-phosphate isomerase: manA (DPQ26_18105).
Step 2: D-Mannose 6-phosphate <=> D-Mannose 1-phosphate (R01818, EC 5.4.2.8). Catalysed by mannose-1-phosphate guanylyltransferase / phosphomannomutase: DPQ26_24275.
Step 3: D-Mannose 1-phosphate => GDP-mannose. GTP + D-Mannose 1-phosphate <=> Diphosphate + GDP-mannose (R00885, EC 2.7.7.13). Catalysed by mannose-1-phosphate guanylyltransferase / phosphomannomutase: DPQ26_24275.

UDP-QuiNAc biosynthesis, UDP-GlcNAc => UDP-QuiNAc (module M01009, complete in this genome):
Step 1: UDP-N-acetyl-alpha-D-glucosamine => UDP-2-acetamido-4-dehydro-2,6-dideoxyglucose. UDP-N-acetyl-alpha-D-glucosamine <=> UDP-2-acetamido-4-dehydro-2,6-dideoxyglucose + H2O (R10266, EC 4.2.1.135). Catalysed by UDP-N-acetylglucosamine 4,6-dehydratase: DPQ26_29330; UDP-N-acetylglucosamine 4,6-dehydratase: DPQ26_21635.
Step 2: UDP-2-acetamido-4-dehydro-2,6-dideoxyglucose => UDP-2-acetamido-2,6-dideoxy-alpha-D-glucose. UDP-2-acetamido-4-dehydro-2,6-dideoxyglucose + NADPH + H+ <=> UDP-2-acetamido-2,6-dideoxy-alpha-D-glucose + NADP+ (R12556, EC 1.1.1.-). Catalysed by UDP-4-keto-6-deoxy-GlcNAc-4-reductase: DPQ26_21630.

UDP-XylNAc biosynthesis, UDP-GlcNAc => UDP-XylNAc (module M01005, complete in this genome):
Step 1: UDP-N-acetyl-alpha-D-glucosamine => UDP-N-acetyl-2-amino-2-deoxy-D-glucuronate. UDP-N-acetyl-alpha-D-glucosamine + 2 NAD+ + H2O <=> UDP-N-acetyl-2-amino-2-deoxy-D-glucuronate + 2 NADH + 2 H+ (R00421, EC 1.1.1.136). Catalysed by UDP-N-acetyl-D-glucosamine dehydrogenase: DPQ26_02780, DPQ26_13650.
Step 2: UDP-N-acetyl-2-amino-2-deoxy-D-glucuronate => UDP-N-acetyl-alpha-D-xylosamine. UDP-N-acetyl-2-amino-2-deoxy-D-glucuronate <=> UDP-N-acetyl-alpha-D-xylosamine + CO2 (R13350, EC 4.1.1.128). Catalysed by UDP-N-acetyl-alpha-D-glucosaminuronate decarboxylase: DPQ26_02785.

CDP-Abe biosynthesis, Glc-1P => CDP-Abe (module M01030, partly present):
Step 1: D-Glucose 1-phosphate => CDP-glucose. CTP + D-Glucose 1-phosphate <=> Diphosphate + CDP-glucose (R00956, EC 2.7.7.33). Catalysed by glucose-1-phosphate cytidylyltransferase: DPQ26_20355.
Step 2: CDP-glucose => CDP-4-dehydro-6-deoxy-D-glucose. CDP-glucose <=> CDP-4-dehydro-6-deoxy-D-glucose + H2O (R02426, EC 4.2.1.45). Catalysed by CDP-glucose 4,6-dehydratase: rfbG (DPQ26_20370).
Step 3: CDP-4-dehydro-6-deoxy-D-glucose => CDP-4-dehydro-3,6-dideoxy-D-glucose. Reaction R03391 or R03392. No gene is listed for this step.
Step 4: CDP-4-dehydro-3,6-dideoxy-D-glucose => CDP-abequose. Reaction R08711. No gene is listed for this step.

Further reactions:
- 1,6-Anhydro-N-acetyl-beta-muramate => N-Acetylmuramic acid 6-phosphate. ATP + 1,6-Anhydro-N-acetyl-beta-muramate + H2O <=> ADP + N-Acetylmuramic acid 6-phosphate (R12755, EC 2.7.1.170). Catalysed by anhydro-N-acetylmuramic acid kinase: DPQ26_12080.
- dTDP-4-amino-4,6-dideoxy-D-glucose => dTDP-4-acetamido-4,6-dideoxy-D-glucose. Acetyl-CoA + dTDP-4-amino-4,6-dideoxy-D-glucose <=> CoA + dTDP-4-acetamido-4,6-dideoxy-D-glucose (R10174, EC 2.3.1.209). Catalysed by dTDP-4-amino-4,6-dideoxy-D-glucose acyltransferase: DPQ26_09840.
- UDP-glucose => UDP-glucuronate. UDP-glucose + H2O + 2 NAD+ <=> UDP-glucuronate + 2 NADH + 2 H+ (R00286, EC 1.1.1.22). Catalysed by UDPglucose 6-dehydrogenase: DPQ26_28935, DPQ26_29260.
- UDP-N-acetyl-alpha-D-glucosamine <=> UDP-N-acetyl-D-mannosamine (R00420, EC 5.1.3.14). Catalysed by UDP-N-acetylglucosamine 2-epimerase (non-hydrolysing): DPQ26_28930.
- UDP-glucose <=> UDP-alpha-D-galactose (R00291, EC 5.1.3.2). Catalysed by UDP-glucose 4-epimerase: galE (DPQ26_30245).
- D-Glucose 1-phosphate => ADP-glucose. ATP + D-Glucose 1-phosphate <=> Diphosphate + ADP-glucose (R00948, EC 2.7.7.27). Catalysed by glucose-1-phosphate adenylyltransferase: DPQ26_27310, DPQ26_27315.
- alpha-D-Glucose 6-phosphate <=> D-Fructose 6-phosphate (R13199, EC 5.3.1.9). Catalysed by glucose-6-phosphate isomerase: DPQ26_27465.

Modules complete in this genome:
- UDP-Glc biosynthesis, Glc => UDP-Glc (M00549)
- dTDP-L-Rha biosynthesis, Glc-1P => dTDP-L-Rha (M00793)
- UDP-L-FucNAc biosynthesis, UDP-GlcNAc => UDP-L-FucNAc (M00923)
- UDP-GlcNAc biosynthesis, prokaryotes, Fru-6P => UDP-GlcNAc (M00909)
- UDP-MurNAc biosynthesis, Fru-6P => UDP-MurNAc (M00995)
- UDP-QuiNAc biosynthesis, UDP-GlcNAc => UDP-QuiNAc (M01009)
- GDP-Man biosynthesis, Fru-6P => GDP-Man (M01000)
- UDP-XylNAc biosynthesis, UDP-GlcNAc => UDP-XylNAc (M01005)
